Pyrimidine catabolism in Veillonella sp. 6_1_27
Subsystem of AGORA 1.03 Veillonella sp. 6_1_27, a genome-scale metabolic model of Veillonella sp. 6_1_27. It holds 12 reactions and 6 genes.

1. DCMP Deaminase (DCMPDA), EC 3.5.4.12
   dCMP + H2O + H+ ⇌ dUMP + Ammonium  (cytosol)
   Genes: 450749.3.peg.347

2. 5-Nucleotidase (dUMP) (NTD1), EC 3.1.3.5, 3.1.3.89
   dUMP + H2O → Deoxyuridine + phosphate  (cytosol)
   Genes: 450749.3.peg.428

3. Deoxycytidine Deaminase (DCYTD), EC 3.5.4.5
   Deoxycytidine + H2O + H+ → Deoxyuridine + Ammonium  (cytosol)
   Genes: 450749.3.peg.1404

4. Dihydropyrimidinase (5, 6-Dihydrouracil) (DHPM1), EC 3.5.2.2
   5,6-dihydrouracil + H2O → N-carbamoyl-beta-alaninate + H+  (cytosol)
   Genes: 450749.3.peg.650

5. Dihydropyrimidinase (Dihydrothymine) (DHPM2), EC 3.5.2.2
   5,6-dihydrothymine + H2O → 3-Ureidoisobutyrate + H+  (cytosol)
   Genes: 450749.3.peg.650

6. DUTP Diphosphatase (DUTPDP), EC 3.6.1.-, 3.6.1.23, 3.6.1.9
   dUTP + H2O → dUMP + H+ + Diphosphate  (cytosol)
   Genes: 450749.3.peg.156

7. 5-Nucleotidase (UMP) (NTD2), EC 3.1.3.5
   H2O + UMP → phosphate + Uridine  (cytosol)

8. Pyrimidine-Nucleoside Phosphorylase (Uracil) (PYNP2r), EC 2.4.2.2, 2.4.2.3
   phosphate + Uridine ⇌ alpha-D-Ribose 1-phosphate + uracil  (cytosol)
   Genes: 450749.3.peg.1405

9. pyrimidine nucleoside phosphorylase cytosine (PYNP1r)
   cytosine + alpha-D-Ribose 1-phosphate ⇌ Cytidine + phosphate  (cytosol)
   Genes: 450749.3.peg.1405

10. Cytidine Deaminase (CYTD), EC 3.5.4.5
   Cytidine + H2O + H+ → Ammonium + Uridine  (cytosol)
   Genes: 450749.3.peg.1404

11. 5-Nucleotidase (CMP) (NTD4), EC 3.1.3.5, 3.1.3.91
   CMP + H2O → Cytidine + phosphate  (cytosol)

12. 5-Nucleotidase (dTMP) (NTD5), EC 3.1.3.35, 3.1.3.5, 3.1.3.89
   dTMP + H2O → phosphate + Thymidine  (cytosol)